Path2Models BMID000000141853: Pyrimidine metabolism
Organism: Salmonella enterica subsp. enterica serovar Typhimurium str. T000240
80 reactions and 84 genes.
The model assigns no subsystems; reactions are grouped by the KEGG pathway of their KEGG reaction, so a group may be only a fragment of its pathway. Arrows are two-way because the pipeline did not curate directions.

- UDP + ADP <=> ATP + UMP(2-) in the intracellular. ATP:UMP phosphotransferase (EC 2.7.4.14, 2.7.4.22, 2.7.4.25, 2.7.4.4), encoded by STMDT12_C02190 or STMDT12_C09970 or MetaCyc_GH9O_279_MONOMER or MetaCyc_GH9O_2533_MONOMER. KEGG R00158.
- uracil + 5-phosphoribosyl diphosphate <=> diphosphate(3-) + UMP(2-) in the intracellular. UMP:diphosphate phospho-alpha-D-ribosyltransferase (EC 2.4.2.9), encoded by STMDT12_C25170 or MetaCyc_GH9O_446_MONOMER. KEGG R00966.
- orotate + 5-phosphoribosyl diphosphate <=> diphosphate(3-) + orotidine 5'-phosphate(3-) in the intracellular. Orotidine-5'-phosphate:diphosphate phospho-alpha-D-ribosyl-transferase (EC 2.4.2.10), encoded by STMDT12_C37900 or MetaCyc_GH9O_4621_MONOMER. KEGG R01870.
- H(+) + orotidine 5'-phosphate(3-) <=> CO(2) + UMP(2-) in the intracellular. orotidine-5'-phosphate carboxy-lyase (UMP-forming) (EC 4.1.1.23), encoded by STMDT12_C17290 or MetaCyc_GH9O_1541_MONOMER. KEGG R00965.
- H(+) + ADP + UMP(2-) <=> uridine + ATP in the intracellular. ATP:uridine 5'-phosphotransferase (EC 2.7.1.48), encoded by STMDT12_C21440 or MetaCyc_GH9O_904_MONOMER. KEGG R00964.
- 2 H(+) + UDP + UMP(2-) <=> UTP (3-) + uridine in the intracellular. UTP:uridine 5'-phosphotransferase (EC 2.7.1.48), encoded by STMDT12_C21440. KEGG R00967.
- H(+) + uridine + GTP <=> H(+) + GDP(2-) + UMP(2-) in the intracellular. GTP:uridine 5'-phosphotransferase (EC 2.7.1.48), encoded by STMDT12_C21440 or MetaCyc_GH9O_904_MONOMER. KEGG R00968.
- H(+) + cytidine + GTP <=> H(+) + GDP(2-) + CMP in the intracellular. GTP:cytidine 5'-phosphotransferase (EC 2.7.1.-, 2.7.1.48), encoded by STMDT12_C21440. KEGG R00517.
- 2 H(+) + UMP(2-) + IDP <=> uridine + ITP(3-) in the intracellular. ITP:uridine 5'-phosphotransferase (EC 2.7.1.48), encoded by STMDT12_C21440. KEGG R00970.
- 2 H(+) + CMP + IDP <=> cytidine + ITP(3-) in the intracellular. ITP:cytidine 5'-phosphotransferase (EC 2.7.1.48), encoded by STMDT12_C21440. KEGG R00962.
- H(+) + CMP + ADP <=> ATP + cytidine in the intracellular. ATP:cytidine 5'-phosphotransferase (EC 2.7.1.-, 2.7.1.48, 2.7.1.76), encoded by STMDT12_C21440. KEGG R00513.
- 2 H(+) + UDP + CMP <=> UTP (3-) + cytidine in the intracellular. UTP:cytidine 5'-phosphotransferase (EC 2.7.1.48), encoded by STMDT12_C21440. KEGG R00516.
- H(+) + CMP + dADP <=> dATP + cytidine in the intracellular. dATP:cytidine 5'-phosphotransferase (EC 2.7.1.48), encoded by STMDT12_C21440. KEGG R01548.
- 2 H(+) + CMP + dGDP <=> cytidine + dGTP(3-) in the intracellular. dGTP:cytidine 5'-phosphotransferase (EC 2.7.1.48), encoded by STMDT12_C21440. KEGG R02091.
- 2 H(+) + dTDP + CMP <=> cytidine + dTTP(3-) in the intracellular. dTTP:cytidine 5'-phosphotransferase (EC 2.7.1.48), encoded by STMDT12_C21440. KEGG R02096.
- 2 H(+) + CMP + dCDP <=> cytidine + dCTP(3-) in the intracellular. dCTP:cytidine 5'-phosphotransferase (EC 2.7.1.48), encoded by STMDT12_C21440. KEGG R02371.
- 2 H(+) + CMP + dUDP <=> cytidine + dUTP(3-) in the intracellular. dUTP:cytidine 5'-phosphotransferase (EC 2.7.1.48), encoded by STMDT12_C21440. KEGG R02372.
- H2O + CMP <=> cytidine + phosphate in the intracellular. Cytidine-5'-monophosphate phosphohydrolase (EC 3.1.3.1, 3.1.3.2, 3.1.3.5), encoded by STMDT12_C05580 or STMDT12_C23530 or STMDT12_C29760 or STMDT12_C46840. KEGG R00511.
- H(+) + H2O + cytidine <=> NH4(+) + uridine in the intracellular. Cytidine aminohydrolase (EC 3.5.4.5), encoded by STMDT12_C22040 or MetaCyc_GH9O_831_MONOMER. KEGG R01878.
- H(+) + H2O + CTP(3-) <=> UTP (3-) + NH4(+) in the intracellular. CTP aminohydrolase (EC 3.5.4.13), encoded by STMDT12_C21430. KEGG R00568.
- 2 H(+) + CTP(3-) + ADP + phosphate <=> UTP (3-) + NH4(+) + ATP in the intracellular. UTP:ammonia ligase (ADP-forming) (EC 6.3.4.2), encoded by STMDT12_C30050. KEGG R00571.
- H(+) + H2O + cytosine <=> NH4(+) + uracil in the intracellular. Cytosine aminohydrolase (EC 3.5.4.1), encoded by STMDT12_C33920 or MetaCyc_GH9O_4148_MONOMER. KEGG R00974.
- H(+) + H2O + dCTP(3-) <=> NH4(+) + dUTP(3-) in the intracellular. dCTP aminohydrolase (EC 3.5.4.13, 3.5.4.14), encoded by STMDT12_C21430 or MetaCyc_GH9O_905_MONOMER. KEGG R02325.
- 2 H(+) + dUDP + UMP(2-) <=> uridine + dUTP(3-) in the intracellular. dUTP:uridine 5'-phosphotransferase (EC 2.7.1.48), encoded by STMDT12_C21440. KEGG R02332.
- thioredoxin disulfide + H2O + dUTP(3-) <=> UTP (3-) + thioredoxin in the intracellular. 2'-Deoxyuridine 5'-triphosphate:oxydized-thioredoxin 2'-oxidoreductase (EC 1.17.4.2), encoded by STMDT12_C45790. KEGG R02023.
- thioredoxin + UDP <=> thioredoxin disulfide + H2O + dUDP in the intracellular. 2'-Deoxyuridine 5'-diphosphate:oxidized-thioredoxin 2'-oxidoreductase (EC 1.17.4.1), encoded by STMDT12_C22980 or STMDT12_C22990 or STMDT12_C28610 or STMDT12_C28620. KEGG R02018.
- H(+) + ATP + dUDP <=> dUTP(3-) + ADP in the intracellular. ATP:dUDP phosphotransferase (EC 2.7.4.6), encoded by STMDT12_C25440. KEGG R02331.
- H2O + dUTP(3-) <=> H(+) + diphosphate(3-) + dUMP in the intracellular. dUTP nucleotidohydrolase (EC 3.6.1.19, 3.6.1.23), encoded by STMDT12_C37880 or STMDT12_C31560 or MetaCyc_GH9O_4619_MONOMER. KEGG R02100.
- dUDP + ADP <=> dUMP + ATP in the intracellular. ATP:dUMP phosphotransferase (EC 2.7.4.14, 2.7.4.22, 2.7.4.25, 2.7.4.4, 2.7.4.9, 2.7.4.-), encoded by STMDT12_C12190. KEGG R02098.
- H(+) + dUMP + ADP <=> ATP + 2'-deoxyuridine in the intracellular. ATP:deoxyuridine 5'-phosphotransferase (EC 2.7.1.21, 2.7.1.76), encoded by STMDT12_C17720. KEGG R02099.
- H(+) + H2O + 2'-deoxycytidine <=> NH4(+) + 2'-deoxyuridine in the intracellular. Deoxycytidine aminohydrolase (EC 3.5.4.14, 3.5.4.5), encoded by STMDT12_C22040. KEGG R02485.
- 2'-deoxyuridine + phosphate <=> uracil + 2-deoxy-alpha-D-ribose 1-phosphate(2-) in the intracellular. deoxyuridine:orthophosphate 2-deoxy-D-ribosyltransferase (EC 2.4.2.1, 2.4.2.2, 2.4.2.23, 2.4.2.4), encoded by STMDT12_C46950 or STMDT12_C46930. KEGG R02484.
- thymidine + phosphate <=> thymine + 2-deoxy-alpha-D-ribose 1-phosphate(2-) in the intracellular. thymidine:phosphate deoxy-alpha-D-ribosyltransferase (EC 2.4.2.2, 2.4.2.4), encoded by STMDT12_C46930 or MetaCyc_GH9O_5737_MONOMER. KEGG R01570.
- H(+) + H2O + 5-methylcytosine <=> NH4(+) + thymine in the intracellular. 5-Methylcytosine aminohydrolase (EC 3.5.4.1), encoded by STMDT12_C33920. KEGG R01411.
- H(+) + NADH(2-) + thymine <=> 5,6-dihydrothymine + NAD(+) in the intracellular. 5,6-Dihydrothymine:NAD+ oxidoreductase (EC 1.3.1.1), encoded by MetaCyc_GH9O_827_MONOMER. KEGG R01414.
- H(+) + NADH(2-) + orotate <=> (S)-dihydroorotate + NAD(+) in the intracellular. (S)-dihydroorotate:NAD+ oxidoreductase (EC 1.3.1.14, 1.3.3.2, 1.3.99.11), encoded by STMDT12_C10800 or MetaCyc_GH9O_2498_MONOMER. KEGG R01869.
- H2O + (S)-dihydroorotate <=> H(+) + N-carbamoyl-L-aspartate(2-) in the intracellular. (S)-dihydroorotate amidohydrolase (EC 3.5.2.3), encoded by STMDT12_C11810 or STMDT12_C45720 or MetaCyc_GH9O_2364_MONOMER or MetaCyc_GH9O_5584_MONOMER. KEGG R01993.
- H(+) + N-carbamoyl-L-aspartate(2-) + phosphate <=> carbamoyl phosphate(2-) + L-aspartate(1-) in the intracellular. carbamoyl-phosphate:L-aspartate carbamoyltransferase (EC 2.1.3.2), encoded by STMDT12_C45870 or STMDT12_C45880 or MetaCyc_GH9O_5602_MONOMER or MetaCyc_GH9O_5603_MONOMER. KEGG R01397.
- H2O + 2 ATP + L-glutamine zwitterion + bicarbonate <=> 2 H(+) + carbamoyl phosphate(2-) + 2 ADP + L-glutamate + phosphate in the intracellular. hydrogen-carbonate:L-glutamine amido-ligase (ADP-forming, carbamate-phosphorylating) (EC 6.3.5.5), encoded by STMDT12_C00670 or STMDT12_C00680 or MetaCyc_GH9O_81_MONOMER or MetaCyc_GH9O_82_MONOMER. KEGG R00575.
- 2 H(+) + CTP(3-) + ADP + L-glutamate + phosphate <=> UTP (3-) + H2O + ATP + L-glutamine zwitterion in the intracellular. UTP:L-glutamine amido-ligase (ADP-forming) (EC 6.3.4.2), encoded by STMDT12_C30050 or MetaCyc_GH9O_3657_MONOMER. KEGG R00573.
- diphosphate(3-) + A 3'-phosphopolynucleotide <=> UTP (3-) + A 3'-phosphopolynucleotide in the intracellular. UTP:RNA uridylyltransferase (EC 2.7.7.48, 2.7.7.52, 2.7.7.6), encoded by STMDT12_C34690 or STMDT12_C37980 or STMDT12_C42890 or STMDT12_C42900. KEGG R00443.
- UDP + A 3'-phosphopolynucleotide <=> A 3'-phosphopolynucleotide + phosphate in the intracellular. polyribonucleotide:phosphate uridylyltransferase (EC 2.7.7.8), encoded by STMDT12_C33390. KEGG R00438.
- A 3'-phosphopolynucleotide + CTP(3-) <=> diphosphate(3-) + A 3'-phosphopolynucleotide in the intracellular. CTP:RNA cytidylyltransferase (DNA-directed) (EC 2.7.7.48, 2.7.7.6), encoded by STMDT12_C34690 or STMDT12_C37980 or STMDT12_C42890 or STMDT12_C42900. KEGG R00442.
- CDP + A 3'-phosphopolynucleotide <=> A 3'-phosphopolynucleotide + phosphate in the intracellular. polyribonucleotide:phosphate cytidylyltransferase (EC 2.7.7.8), encoded by STMDT12_C33390. KEGG R00440.
- diphosphate(3-) + DNA <=> dCTP(3-) + DNA in the intracellular. Deoxycytidine triphosphate:DNA deoxynucleotidyltransferase (DNA-directed) (EC 2.7.7.7), encoded by STMDT12_C02320 or STMDT12_C02600 or STMDT12_C05470 or STMDT12_C07090 or STMDT12_C12200 or STMDT12_C19000 or STMDT12_C39980 or STMDT12_C41440 or STMDT12_C46040 or STMDT12_C46820 or STMDT12_L00920. KEGG R00377.
- 2 H(+) + dCDP + UMP(2-) <=> uridine + dCTP(3-) in the intracellular. dCTP:uridine 5'-phosphotransferase (EC 2.7.1.48), encoded by STMDT12_C21440. KEGG R02327.
- thioredoxin + CTP(3-) <=> thioredoxin disulfide + H2O + dCTP(3-) in the intracellular. 2'-Deoxyuridine 5'-triphosphate:oxydized-thioredoxin 2'-oxidoreductase (EC 1.17.4.2), encoded by STMDT12_C45790. KEGG R02022.
- H(+) + ATP + dCDP <=> dCTP(3-) + ADP in the intracellular. ATP:dCDP phosphotransferase (EC 2.7.4.6), encoded by STMDT12_C25440. KEGG R02326.
- H(+) + thioredoxin disulfide + NADPH <=> thioredoxin + NADP(+) in the intracellular. NADPH:oxidized-thioredoxin oxidoreductase (EC 1.6.4.5, 1.8.1.9), encoded by STMDT12_C09770 or MetaCyc_GH9O_2561_MONOMER. KEGG R02016.
- H(+) + 3-oxopropanoate + NADPH <=> NADP(+) + 3-hydroxypropanoate in the intracellular. 3-hydroxypropionate:NADP+ oxidoreductase (EC 1.1.1.-, 1.1.1.298), encoded by STMDT12_C15260. KEGG R09289.
- thioredoxin + CDP <=> thioredoxin disulfide + H2O + dCDP in the intracellular. 2'-Deoxycytidine diphosphate:oxidized-thioredoxin 2'-oxidoreductase (EC 1.17.4.1), encoded by STMDT12_C22980 or STMDT12_C22990 or STMDT12_C28610 or STMDT12_C28620 or MetaCyc_GH9O_705_MONOMER or MetaCyc_GH9O_706_MONOMER or MetaCyc_GH9O_3479_MONOMER or MetaCyc_GH9O_3480_MONOMER. KEGG R02024.
- dCDP + ADP <=> dCMP(2-) + ATP in the intracellular. ATP:dCMP phosphotransferase (EC 2.7.4.14, 2.7.4.25, 2.7.4.-), encoded by STMDT12_C09970 or MetaCyc_GH9O_2533_MONOMER. KEGG R01665.
- H2O + dCMP(2-) <=> 2'-deoxycytidine + phosphate in the intracellular. 2'-Deoxycytidine 5'-monophosphate phosphohydrolase (EC 3.1.3.-, 3.1.3.5), encoded by STMDT12_C05580 or STMDT12_C23530 or STMDT12_C29760 or STMDT12_C46840. KEGG R01664.
- H2O + dCDP <=> H(+) + dCMP(2-) + phosphate in the intracellular. dCDP nucleotidohydrolase (EC 3.6.1.12, 3.6.1.15, 3.6.1.19, 3.6.1.6, 3.6.1.9), encoded by STMDT12_C09970. KEGG R01667.
- H(+) + dADP + UMP(2-) <=> dATP + uridine in the intracellular. dATP:uridine 5'-phosphotransferase (EC 2.7.1.48), encoded by STMDT12_C21440. KEGG R01549.
- 2 H(+) + dGDP + UMP(2-) <=> uridine + dGTP(3-) in the intracellular. dGTP:uridine 5'-phosphotransferase (EC 2.7.1.48), encoded by STMDT12_C21440. KEGG R01880.
- 2 H(+) + dTDP + UMP(2-) <=> uridine + dTTP(3-) in the intracellular. dTTP:uridine 5'-phosphotransferase (EC 2.7.1.48), encoded by STMDT12_C21440. KEGG R02097.
- diphosphate(3-) + DNA <=> dTTP(3-) + DNA in the intracellular. deoxythymidine triphosphate:DNA deoxynucleotidyltransferase (DNA-directed) (EC 2.7.7.7), encoded by STMDT12_C02320 or STMDT12_C02600 or STMDT12_C05470 or STMDT12_C07090 or STMDT12_C12200 or STMDT12_C19000 or STMDT12_C39980 or STMDT12_C41440 or STMDT12_C46040 or STMDT12_C46820 or STMDT12_L00920. KEGG R00378.
- H(+) + dTDP + ATP <=> dTTP(3-) + ADP in the intracellular. ATP:dTDP phosphotransferase (EC 2.7.4.6), encoded by STMDT12_C25440. KEGG R02093.
- H2O + UMP(2-) <=> uridine + phosphate in the intracellular. Uridine 5'-monophosphate phosphohydrolase (EC 3.1.3.1, 3.1.3.2, 3.1.3.25, 3.1.3.31, 3.1.3.5, 3.1.4.16), encoded by STMDT12_C05580 or STMDT12_C23530 or STMDT12_C29760 or STMDT12_C46840. KEGG R00963.
- uridine + phosphate <=> uracil + alpha-D-ribose 1-phosphate(2-) in the intracellular. Uridine:phosphate alpha-D-ribosyltransferase (EC 2.4.2.2, 2.4.2.3), encoded by STMDT12_C41180 or MetaCyc_GH9O_4914_MONOMER. KEGG R01876.
- H(+) + NADH(2-) + uracil <=> 5,6-dihydrouracil + NAD(+) in the intracellular. 5,6-Dihydrouracil:NAD+ oxidoreductase (EC 1.3.1.1), encoded by MetaCyc_GH9O_827_MONOMER. KEGG R00977.
- H(+) + diphosphate(3-) + UMP(2-) <=> UTP (3-) + H2O in the intracellular. Uridine triphosphate pyrophosphohydrolase (EC 3.1.3.31, 3.1.4.1, 3.6.1.19, 3.6.1.23, 3.6.1.8, 3.6.1.9), encoded by STMDT12_C30060 or STMDT12_C31560. KEGG R00662.
- H(+) + UDP + ATP <=> UTP (3-) + ADP in the intracellular. ATP:UDP phosphotransferase (EC 2.7.4.6), encoded by STMDT12_C25440. KEGG R00156.
- H(+) + H(+) + UDP + phosphate <=> UTP (3-) + H2O in the intracellular. UTP phosphohydrolase (EC 3.1.3.31, 3.1.3.8, 3.6.1.15, 3.6.1.28, 3.6.1.3, 3.6.1.39, 3.6.1.5, 3.6.1.6, 3.6.1.9, 3.6.3.44, 3.6.4.1, 3.6.4.12, 3.6.4.13, 3.6.4.2, 3.6.4.8, 3.6.4.9), no gene assigned. KEGG R00159.
- H2O + CTP(3-) <=> H(+) + diphosphate(3-) + CMP in the intracellular. CTP diphosphohydrolase (diphosphate-forming) (EC 3.6.1.-, 3.6.1.19, 3.6.1.8), encoded by STMDT12_C30060 or MetaCyc_GH9O_2040_MONOMER. KEGG R00515.
- orotate + succinate(2-) <=> (S)-dihydroorotate + fumarate(2-) in the intracellular. (S)-dihydroorotate:fumarate oxidoreductase (EC 1.3.98.1), encoded by STMDT12_C10800 or MetaCyc_GH9O_2498_MONOMER. KEGG R01867.
- orotate + a quinol <=> a quinone + (S)-dihydroorotate in the intracellular. (S)-dihydroorotate:quinone oxidoreductase (EC 1.3.5.2), encoded by STMDT12_C10800. KEGG R01868.
- (6R)-5,10-methylenetetrahydrofolate + dUMP <=> dTMP + dihydrofolate(2-) in the intracellular. 5,10-Methylenetetrahydrofolate:dUMP C-methyltransferase (EC 2.1.1.45), encoded by STMDT12_C30510 or MetaCyc_GH9O_3723_MONOMER. KEGG R02101.
- dTDP + ADP <=> dTMP + ATP in the intracellular. ATP:dTMP phosphotransferase (EC 2.7.4.12, 2.7.4.9), encoded by STMDT12_C12190 or MetaCyc_GH9O_2320_MONOMER. KEGG R02094.
- H2O + dTMP <=> thymidine + phosphate in the intracellular. Thymidylate 5'-phosphohydrolase (EC 3.1.3.35, 3.1.3.5), encoded by STMDT12_C05580 or STMDT12_C23530 or STMDT12_C29760 or STMDT12_C46840. KEGG R01569.
- H(+) + dTMP + ADP <=> ATP + thymidine in the intracellular. ATP:thymidine 5'-phosphotransferase (EC 2.7.1.21), encoded by STMDT12_C17720. KEGG R01567.
- H2O + UDP-D-glucose(2-) <=> 2 H(+) + UMP(2-) + alpha-D-glucose 1-phosphate(2-) in the intracellular. UDP-glucose glucophosphohydrolase (EC 3.6.1.45, 3.6.1.8, 3.6.1.9), encoded by STMDT12_C30060. KEGG R00287.
- UDP + H2O <=> H(+) + UMP(2-) + phosphate in the intracellular. UDP phosphohydrolase (EC 3.1.3.31, 3.6.1.15, 3.6.1.22, 3.6.1.42, 3.6.1.5, 3.6.1.6, 3.6.1.9, 3.6.4.9), no gene assigned. KEGG R00155.
- H2O + 2',3'-cyclic UMP <=> H(+) + 3'-UMP in the intracellular. 2',3'-Cyclic UMP 3'-nucleotidohydrolase (EC 3.1.4.16), encoded by STMDT12_C45310. KEGG R03538.
- H2O + 2',3'-cyclic CMP <=> H(+) + 3'-CMP in the intracellular. 2',3'-Cyclic CMP 3'-nucleotidohydrolase (EC 3.1.4.16), encoded by STMDT12_C45310. KEGG R03929.
- H(+) + CDP + ATP <=> CTP(3-) + ADP in the intracellular. ATP:CDP phosphotransferase (EC 2.7.4.3, 2.7.4.6), encoded by STMDT12_C25440. KEGG R00570.
- H2O + CTP(3-) <=> H(+) + CDP + phosphate in the intracellular. CTP phosphohydrolase (EC 3.1.3.2, 3.1.3.8, 3.1.4.16, 3.1.4.37, 3.6.1.15, 3.6.1.28, 3.6.1.3, 3.6.1.5, 3.6.1.6, 3.6.1.9, 3.6.3.44, 3.6.4.1, 3.6.4.12, 3.6.4.13, 3.6.4.2, 3.6.4.8, 3.6.4.9), no gene assigned. KEGG R00569.
- CDP + ADP <=> ATP + CMP in the intracellular. ATP:CMP phosphotransferase (EC 2.7.4.14, 2.7.4.25, 2.7.4.3), encoded by STMDT12_C09970 or MetaCyc_GH9O_2533_MONOMER. KEGG R00512.
- H2O + CDP <=> H(+) + CMP + phosphate in the intracellular. CDP phosphohydrolase (EC 3.1.3.2, 3.1.3.31, 3.1.4.16, 3.1.4.37, 3.6.1.15, 3.6.1.5, 3.6.1.6, 3.6.1.9, 3.6.4.9), no gene assigned. KEGG R00514.

Genes: STMDT12_C22980, STMDT12_C22990, STMDT12_C28610, STMDT12_C28620, STMDT12_C02190, STMDT12_C09970, MetaCyc_GH9O_279_MONOMER, MetaCyc_GH9O_2533_MONOMER, STMDT12_C00670, STMDT12_C00680, MetaCyc_GH9O_81_MONOMER, MetaCyc_GH9O_82_MONOMER, STMDT12_C45870, STMDT12_C45880, MetaCyc_GH9O_5602_MONOMER, MetaCyc_GH9O_5603_MONOMER, STMDT12_C11810, STMDT12_C45720, MetaCyc_GH9O_2364_MONOMER, MetaCyc_GH9O_5584_MONOMER, STMDT12_C10800, MetaCyc_GH9O_2498_MONOMER, STMDT12_C37900, MetaCyc_GH9O_4621_MONOMER, STMDT12_C33390, STMDT12_C34690, STMDT12_C37980, STMDT12_C42890, STMDT12_C42900, STMDT12_C25440, STMDT12_C21430, STMDT12_C30050, MetaCyc_GH9O_3657_MONOMER, STMDT12_C25170, MetaCyc_GH9O_446_MONOMER, STMDT12_C21440, MetaCyc_GH9O_904_MONOMER, STMDT12_C05580, STMDT12_C23530, STMDT12_C29760, STMDT12_C46840, STMDT12_C41180, MetaCyc_GH9O_4914_MONOMER, STMDT12_C22040, MetaCyc_GH9O_831_MONOMER, STMDT12_C33920, MetaCyc_GH9O_4148_MONOMER, STMDT12_C09770, MetaCyc_GH9O_2561_MONOMER, STMDT12_C45790, MetaCyc_GH9O_705_MONOMER, MetaCyc_GH9O_706_MONOMER, MetaCyc_GH9O_3479_MONOMER, MetaCyc_GH9O_3480_MONOMER, MetaCyc_GH9O_905_MONOMER, STMDT12_C02320, STMDT12_C02600, STMDT12_C05470, STMDT12_C07090, STMDT12_C12200, STMDT12_C19000, STMDT12_C39980, STMDT12_C41440, STMDT12_C46040, STMDT12_C46820, STMDT12_L00920, STMDT12_C37880, STMDT12_C31560, MetaCyc_GH9O_4619_MONOMER, STMDT12_C12190, STMDT12_C17720, STMDT12_C46950, STMDT12_C46930, STMDT12_C30510, MetaCyc_GH9O_3723_MONOMER, MetaCyc_GH9O_2320_MONOMER, MetaCyc_GH9O_5737_MONOMER, STMDT12_C17290, MetaCyc_GH9O_1541_MONOMER, STMDT12_C30060, STMDT12_C45310, MetaCyc_GH9O_2040_MONOMER, STMDT12_C15260, MetaCyc_GH9O_827_MONOMER